# Biosynthesis of nucleotide sugars - Mesorhizobium sp. ANAO-SY3R2
KEGG pathway mess01250
Organism: Mesorhizobium sp. ANAO-SY3R2 (Prokaryotes > Bacteria > Alphaproteobacteria > Mesorhizobium)
Genes are placed on KEGG's reference pathway by orthology. The organism may not use every step.
Class: Pathway map

UDP-MurNAc biosynthesis, Fru-6P => UDP-MurNAc (module M00995, complete in this genome):
1) D-Fructose 6-phosphate => D-Glucosamine 6-phosphate. L-Glutamine + D-Fructose 6-phosphate <=> L-Glutamate + D-Glucosamine 6-phosphate (R00768, EC 2.6.1.16). Catalysed by glutamine---fructose-6-phosphate transaminase (isomerizing): glmS (ABSY17_13150), ABSY17_22755.
2) D-Glucosamine 6-phosphate => alpha-D-Glucosamine 1-phosphate. alpha-D-Glucosamine 1-phosphate <=> D-Glucosamine 6-phosphate (R02060, EC 5.4.2.10). Catalysed by phosphoglucosamine mutase: glmM (ABSY17_04980).
3) alpha-D-Glucosamine 1-phosphate => N-Acetyl-alpha-D-glucosamine 1-phosphate. Acetyl-CoA + alpha-D-Glucosamine 1-phosphate <=> CoA + N-Acetyl-alpha-D-glucosamine 1-phosphate (R05332, EC 2.3.1.157). Catalysed by bifunctional UDP-N-acetylglucosamine pyrophosphorylase / glucosamine-1-phosphate N-acetyltransferase: glmU (ABSY17_13145).
4) N-Acetyl-alpha-D-glucosamine 1-phosphate => UDP-N-acetyl-alpha-D-glucosamine. UTP + N-Acetyl-alpha-D-glucosamine 1-phosphate <=> Diphosphate + UDP-N-acetyl-alpha-D-glucosamine (R00416, EC 2.7.7.23). Catalysed by bifunctional UDP-N-acetylglucosamine pyrophosphorylase / glucosamine-1-phosphate N-acetyltransferase: glmU.
5) UDP-N-acetyl-alpha-D-glucosamine => UDP-N-acetyl-3-(1-carboxyvinyl)-D-glucosamine. Phosphoenolpyruvate + UDP-N-acetyl-alpha-D-glucosamine <=> UDP-N-acetyl-3-(1-carboxyvinyl)-D-glucosamine + Orthophosphate (R00660, EC 2.5.1.7). Catalysed by UDP-N-acetylglucosamine 1-carboxyvinyltransferase: murA (ABSY17_19550).
6) UDP-N-acetyl-3-(1-carboxyvinyl)-D-glucosamine => UDP-N-acetylmuramate. UDP-N-acetylmuramate + NAD+ <=> UDP-N-acetyl-3-(1-carboxyvinyl)-D-glucosamine + NADH + H+ (R03191, EC 1.3.1.98). Catalysed by UDP-N-acetylmuramate dehydrogenase: murB (ABSY17_10225). Alternatively: UDP-N-acetylmuramate + NADP+ <=> UDP-N-acetyl-3-(1-carboxyvinyl)-D-glucosamine + NADPH + H+ (R03192, EC 1.3.1.98). Catalysed by UDP-N-acetylmuramate dehydrogenase: murB.

dTDP-L-Rha biosynthesis, Glc-1P => dTDP-L-Rha (module M00793, complete in this genome):
1) D-Glucose 1-phosphate => dTDP-glucose. dTTP + D-Glucose 1-phosphate <=> Diphosphate + dTDP-glucose (R02328, EC 2.7.7.24). Catalysed by glucose-1-phosphate thymidylyltransferase: rfbA (ABSY17_01660), rfbA (ABSY17_25430).
2) dTDP-glucose => dTDP-4-oxo-6-deoxy-D-glucose. dTDP-glucose <=> dTDP-4-oxo-6-deoxy-D-glucose + H2O (R06513, EC 4.2.1.46). Catalysed by dTDP-glucose 4,6-dehydratase: rfbB (ABSY17_01670), rfbB (ABSY17_25440).
3) dTDP-4-oxo-6-deoxy-D-glucose <=> dTDP-4-dehydro-beta-L-rhamnose (R06514, EC 5.1.3.13). Catalysed by dTDP-4-dehydrorhamnose 3,5-epimerase: rfbC (ABSY17_01665), rfbC (ABSY17_25435).
4) dTDP-4-dehydro-beta-L-rhamnose => dTDP-L-rhamnose. dTDP-L-rhamnose + NADP+ <=> dTDP-4-dehydro-beta-L-rhamnose + NADPH + H+ (R02777, EC 1.1.1.133). Catalysed by dTDP-4-dehydrorhamnose reductase: rfbD (ABSY17_01675), rfbD (ABSY17_25445).

UDP-Glc biosynthesis, Glc => UDP-Glc (module M00549, complete in this genome):
1) alpha-D-Glucose => alpha-D-Glucose 6-phosphate. ATP + alpha-D-Glucose <=> ADP + alpha-D-Glucose 6-phosphate (R01786, EC 2.7.1.2). Catalysed by glucokinase: ABSY17_23525.
2) alpha-D-Glucose 6-phosphate => D-Glucose 1-phosphate. D-Glucose 1-phosphate <=> alpha-D-Glucose 6-phosphate (R00959, EC 5.4.2.2). Catalysed by phosphoglucomutase: ABSY17_18430; phosphomannomutase / phosphoglucomutase: ABSY17_18390.
3) D-Glucose 1-phosphate => UDP-glucose. UTP + D-Glucose 1-phosphate <=> Diphosphate + UDP-glucose (R00289, EC 2.7.7.9). Catalysed by UTP--glucose-1-phosphate uridylyltransferase: ABSY17_01545, ABSY17_03205, galU (ABSY17_07770), ABSY17_24080.

UDP-GlcA/GalA biosynthesis, UDP-Glc => UDP-GlcA => UDP-GalA (module M00999, complete in this genome):
1) UDP-glucose => UDP-glucuronate. UDP-glucose + H2O + 2 NAD+ <=> UDP-glucuronate + 2 NADH + 2 H+ (R00286, EC 1.1.1.22). Catalysed by UDPglucose 6-dehydrogenase: ABSY17_24075.
2) UDP-glucuronate <=> UDP-D-galacturonate (R01385, EC 5.1.3.6). Catalysed by UDP-glucuronate 4-epimerase: ABSY17_18505.

CMP-KDO biosynthesis, ribulose-5P => CMP-KDO (module M00063, partly present):
1) D-Ribulose 5-phosphate => D-Arabinose 5-phosphate. D-Arabinose 5-phosphate <=> D-Ribulose 5-phosphate (R01530, EC 5.3.1.13). Catalysed by arabinose-5-phosphate isomerase: ABSY17_07785.
2) D-Arabinose 5-phosphate => 3-Deoxy-D-manno-octulosonate 8-phosphate. 3-Deoxy-D-manno-octulosonate 8-phosphate + Orthophosphate <=> Phosphoenolpyruvate + D-Arabinose 5-phosphate + H2O (R03254, EC 2.5.1.55). Catalysed by 2-dehydro-3-deoxyphosphooctonate aldolase (KDO 8-P synthase): kdsA (ABSY17_12650).
3) 3-Deoxy-D-manno-octulosonate 8-phosphate => 3-Deoxy-D-manno-octulosonate. Reaction R03350. No gene is listed for this step.
4) 3-Deoxy-D-manno-octulosonate => CMP-3-deoxy-D-manno-octulosonate. CTP + 3-Deoxy-D-manno-octulosonate <=> Diphosphate + CMP-3-deoxy-D-manno-octulosonate (R03351, EC 2.7.7.38). Catalysed by 3-deoxy-manno-octulosonate cytidylyltransferase (CMP-KDO synthetase): ABSY17_20960.

UDP-MurNAc biosynthesis, anhMurNAc => UDP-MurNAc (module M00996, partly present):
1) 1,6-Anhydro-N-acetyl-beta-muramate => N-Acetylmuramic acid 6-phosphate. ATP + 1,6-Anhydro-N-acetyl-beta-muramate + H2O <=> ADP + N-Acetylmuramic acid 6-phosphate (R12755, EC 2.7.1.170). Catalysed by anhydro-N-acetylmuramic acid kinase: ABSY17_16015.
2) N-Acetylmuramic acid 6-phosphate => N-Acetylmuramate. Reaction R11785. No gene is listed for this step.
3) N-Acetylmuramate => N-Acetylmuramic acid alpha-1-phosphate. N-Acetylmuramate + ATP <=> N-Acetylmuramic acid alpha-1-phosphate + ADP (R11024, EC 2.7.1.221). Catalysed by N-acetylmuramate 1-kinase: tsaE (ABSY17_23790).
4) N-Acetylmuramic acid alpha-1-phosphate => UDP-N-acetylmuramate. N-Acetylmuramic acid alpha-1-phosphate + UTP <=> UDP-N-acetylmuramate + Diphosphate (R11025, EC 2.7.7.99). Catalysed by N-acetyl-alpha-D-muramate 1-phosphate uridylyltransferase: ABSY17_23785.

Further reactions:
  CDP-4-dehydro-6-deoxy-D-glucose => CDP-4-dehydro-3,6-dideoxy-D-glucose. CDP-4-dehydro-3,6-dideoxy-D-glucose + NAD+ + H2O <=> CDP-4-dehydro-6-deoxy-D-glucose + NADH + H+ (R03391, EC 1.17.1.1). Catalysed by CDP-4-dehydro-6-deoxyglucose reductase, E3: ABSY17_22200.
  CDP-4-dehydro-6-deoxy-D-glucose => CDP-4-dehydro-3,6-dideoxy-D-glucose. CDP-4-dehydro-3,6-dideoxy-D-glucose + NADP+ + H2O <=> CDP-4-dehydro-6-deoxy-D-glucose + NADPH + H+ (R03392, EC 1.17.1.1). Catalysed by CDP-4-dehydro-6-deoxyglucose reductase, E3: ABSY17_22200.
  UDP-2-acetamido-2-deoxy-alpha-D-ribo-hex-3-uluronate => UDP-2-acetamido-3-amino-2,3-dideoxy-alpha-D-glucuronate. UDP-2-acetamido-2-deoxy-alpha-D-ribo-hex-3-uluronate + L-Glutamate <=> UDP-2-acetamido-3-amino-2,3-dideoxy-alpha-D-glucuronate + 2-Oxoglutarate (R10141, EC 2.6.1.98). Catalysed by UDP-2-acetamido-2-deoxy-ribo-hexuluronate aminotransferase: ABSY17_18480.
  D-Mannose 6-phosphate <=> D-Mannose 1-phosphate (R01818, EC 5.4.2.8). Catalysed by phosphomannomutase / phosphoglucomutase: ABSY17_18390.
  UDP-glucuronate => UDP-D-xylose. UDP-glucuronate <=> UDP-D-xylose + CO2 (R01384, EC 4.1.1.35). Catalysed by UDP-glucuronate decarboxylase: ABSY17_16615, ABSY17_20040.
  UDP-glucose <=> UDP-alpha-D-galactose (R00291, EC 5.1.3.2). Catalysed by UDP-glucose 4-epimerase: galE (ABSY17_19980).
  D-Glucose 1-phosphate => ADP-glucose. ATP + D-Glucose 1-phosphate <=> Diphosphate + ADP-glucose (R00948, EC 2.7.7.27). Catalysed by glucose-1-phosphate adenylyltransferase: glgC (ABSY17_18440).
  dTDP-6-deoxy-beta-L-talose <=> dTDP-L-rhamnose (R10279, EC 5.1.3.25). Catalysed by dTDP-L-rhamnose 4-epimerase: ABSY17_16600.
  alpha-D-Glucose 6-phosphate <=> D-Fructose 6-phosphate (R13199, EC 5.3.1.9). Catalysed by glucose-6-phosphate isomerase: pgi (ABSY17_20395).
  N-Acetyl-D-glucosamine => N-Acetyl-alpha-D-glucosamine 1-phosphate. N-Acetyl-D-glucosamine + ATP <=> N-Acetyl-alpha-D-glucosamine 1-phosphate + ADP (R08968, EC 2.7.1.162, 2.7.1.-). Catalysed by N-acetylmuramate 1-kinase: tsaE.
  D-Fructose => D-Fructose 6-phosphate. ATP + D-Fructose <=> ADP + D-Fructose 6-phosphate (R00760, EC 2.7.1.4). Catalysed by fructokinase: ABSY17_18475.

Modules complete in this genome:
  UDP-Glc biosynthesis, Glc => UDP-Glc (M00549)
  dTDP-L-Rha biosynthesis, Glc-1P => dTDP-L-Rha (M00793)
  UDP-GlcNAc biosynthesis, prokaryotes, Fru-6P => UDP-GlcNAc (M00909)
  UDP-MurNAc biosynthesis, Fru-6P => UDP-MurNAc (M00995)
  UDP-GlcA/GalA biosynthesis, UDP-Glc => UDP-GlcA => UDP-GalA (M00999)
